SRR9275192.asm1 (Gibbons-Lab/2021_microbiome_course_data): Riboflavin metabolism
Organism: an organism or community that the file does not name
3 reactions and 2 genes.
The model file names no subsystems; reactions are grouped by the subsystem or pathway that their identifiers have in BiGG, VMH, KEGG or MetaCyc, so a group may be only a fragment of its pathway.

1. Acid phosphatase (FMN) (ACP1_FMN), EC 3.1.3.102, 3.1.3.2
   FMN C17H19N4O9P + H2O → Phosphate + Riboflavin C17H20N4O6  (cytosol)
   Genes: k141_16_69

2. GTP cyclohydrolase II (GTPCII)
   GTP + 3 H2O → 2 5 Diamino 6 hydroxy 4 5 phosphoribosylamino pyrimidine + Formate + 2 H+ + Diphosphate  (cytosol)

3. Diaminohydroxyphosphoribosylaminopyrimidine deaminase (DHPPDA)
   2 5 Diamino 6 hydroxy 4 5 phosphoribosylamino pyrimidine + H2O + H+ → 5-Amino-6-(5'-phosphoribosylamino)uracil + Ammonium  (cytosol)
   Genes: k141_2_19